One subsystem of SRR9222419.asm1 (Gibbons-Lab/2021_microbiome_course_data), a genome-scale metabolic model of an organism or community that the file does not name: 4 reactions and 6 genes.
The model file names no subsystems; reactions are grouped by the subsystem or pathway that their identifiers have in BiGG, VMH, KEGG or MetaCyc, so a group may be only a fragment of its pathway.

1. Geranylgeranyltranstransferase, EC 2.5.1.81
   Geranylgeranyl diphosphate + Isopentenyl diphosphate => All trans Pentaprenyl diphosphate + Diphosphate  (cytosol)
   Genes: k141_186_52 or k141_232_20 or k141_282_69 or k141_28_18
   Rhea 25694, 25695; KEGG R07475; MetaNetX MNXR100137

2. Trans pentaprenyltranstransferase, EC 2.5.1.-
   Isopentenyl diphosphate + All trans Pentaprenyl diphosphate => All trans Hexaprenyl diphosphate + Diphosphate  (cytosol)
   Genes: k141_186_52 or k141_232_20
   Rhea 22632, 22633; KEGG R05613; MetaNetX MNXR103150

3. MECDPDH4E
   2-C-methyl-D-erythritol 2,4-cyclodiphosphate + Reduced ferredoxin + H+ <=> Oxidized ferredoxin + 1-hydroxy-2-methyl-2-(E)-butenyl 4-diphosphate + H2O  (cytosol)
   Genes: k141_452_94

4. 2C-methyl-D-erythritol 2,4 cyclodiphosphate dehydratase
   2-C-methyl-D-erythritol 2,4-cyclodiphosphate + NADPH => 1-hydroxy-2-methyl-2-(E)-butenyl 4-diphosphate + H2O + NADP+  (cytosol)
   Genes: k141_152_17
   MetaNetX MNXR101451

Subsystem: Terpenoid backbone biosynthesis